Sulfur metabolism in Campylobacter jejuni subsp. jejuni 00-2425
Subsystem of 1357994.3 (emmamglass/PATHGENN), a genome-scale metabolic model of Campylobacter jejuni subsp. jejuni 00-2425. It holds 7 reactions and 8 genes.
The model file names no subsystems; reactions are grouped by the subsystem or pathway that their identifiers have in BiGG, VMH, KEGG or MetaCyc, so a group may be only a fragment of its pathway.
The model names genes by KEGG entries, such as arh:AHiyo8_35660. These are probably homologs, not this organism's own genes.

1. alkanesulfonate, reduced-FMN:oxygen oxidoreductase (rxn07204_c), EC 1.14.14.5
   Alkanesulfonate + O2 + FMNH2 <=> Sulfite + RCHO + H2O + FMN  (cytosol)
   Genes: arh:AHiyo8_35660

2. Sulfite oxidase (rxn32966_c), EC 1.8.3.1
   H2O + O2 + Sulfite => H2O2 + Sulfate + H+  (cytosol)
   Genes: het:BBW65_02360 or pter:C2L65_44215

3. Sulfite Reductase (Ferredoxin) (rxn32796_c), EC 1.8.7.1
   6 H+ + Sulfite + 6 Reducedferredoxin <=> 3 H2O + H2S + 6 Oxidizedferredoxin  (cytosol)
   Genes: ppn:Palpr_1617

4. 3'-Phospho-5'-Adenylyl Sulfate 3'-Phosphohydrolase (rxn33222_c), EC 3.1.3.7
   H2O + 3-phosphoadenylylsulfate => Phosphate + APS  (cytosol)
   Genes: cji:CJSA_1591 or bcp:BLBCPU_438

5. Amp,Sulfite:Acceptor Oxidoreductase (Adenosine-5'-Phosphosulfate-Forming) (rxn11934_c), EC 1.8.99.2
   APS + FADH2 => FAD + AMP + H+ + Sulfite  (cytosol)
   Genes: amt:Amet_3494

6. dimethyl sulfide:menaquinone oxidoreductase (rxn16343_c), EC 1.8.5.3
   Methyl sulfide + H2O + mql7 <=> DMSO + Menaquinol  (cytosol)
   Genes: loki:Lokiarch_16140

7. L-Homocysteine Hydrogen-Sulfide-Lyase (Deaminating; 2-Oxobutanoate-Forming) (rxn00949_c), EC 4.4.1.2
   H2O + Homocysteine => NH3 + H+ + 2-Oxobutyrate + H2S  (cytosol)